Purine metabolism in an organism or community that the file does not name
Subsystem of Model Exported from COBRA Toolbox (emilpaulitz/PCM), a genome-scale metabolic model of an organism or community that the file does not name. It holds 47 reactions and 134 genes.

reaction | equation | compartment | EC | gene rule | PMID
R04559: 1-(5'-phosphoribosyl)-5-amino-4-(N-succinocarboxamide)-imidazole AMP-lyase | (2S)-2-[5-amino-1-(5-O-phosphonato-beta-D-ribosyl)imidazole-4-carboxamido]succinate => Fumarate + 5-amino-1-(5-phospho-D-ribosyl)imidazole-4-carboxamide | chloroplast | 4.3.2.2 | - | -
R01547: ATP:dAMP phosphotransferase | Adenosine 5-triphosphate + dAMP <=> Adenosine 5-diphosphate + dADP | chloroplast | 2.7.4.3 | CFC21_063240 or CFC21_082229 or CFC21_091468 | -
R00127: ATP:AMP phosphotransferase | Adenosine 5-triphosphate + Adenosine 5-monophosphate <=> 2 Adenosine 5-diphosphate | chloroplast | 2.7.4.3 | CFC21_063240 or CFC21_082229 or CFC21_091468 | -
R00331: ATP:nucleoside-diphosphate phosphotransferase | Adenosine 5-triphosphate + H+, proton + NDP <=> Adenosine 5-diphosphate + Nucleoside triphosphate | chloroplast | 2.7.4.6 | CFC21_009544 or CFC21_064686 or CFC21_076454 or lcl_CM022212.1_prot_KAF6992562.1_5834 or lcl_CM022224.1_prot_KAF7064036.1_1198 | -
R00722: ATP:IDP phosphotransferase | Adenosine 5-triphosphate + H+, proton + IDP <=> Adenosine 5-diphosphate + ITP | chloroplast | 2.7.4.6 | CFC21_009544 or CFC21_064686 or CFC21_076454 or lcl_CM022212.1_prot_KAF6992562.1_5834 or lcl_CM022224.1_prot_KAF7064036.1_1198 | -
R03530: ATP:dIDP phosphotransferase | Adenosine 5-triphosphate + H+, proton + dIDP <=> Adenosine 5-diphosphate + dITP | chloroplast | 2.7.4.6 | CFC21_009544 or CFC21_064686 or CFC21_076454 or lcl_CM022212.1_prot_KAF6992562.1_5834 or lcl_CM022224.1_prot_KAF7064036.1_1198 | -
R00332: ATP:GMP phosphotransferase | Adenosine 5-triphosphate + GMP <=> Adenosine 5-diphosphate + Guanosine diphosphate + 2 H+, proton | chloroplast | 2.7.4.8 | - | -
R04209: 1-(5-phospho-D-ribosyl)-5-amino-4-imidazolecarboxylate carboxy-lyase | H+, proton + 5-amino-1-(5-phosphonato-D-ribosyl)imidazolium-4-carboxylate <=> CO2, carbon dioxide + 5-Aminoimidazole ribonucleotide | chloroplast | 4.1.1.21 | CFC21_036408 or CFC21_046540 | -
R00509: ATP:adenylylsulfate 3'-phosphotransferase | Adenosine 5-triphosphate + 3 H+, proton + Adenosine 5-phosphosulfate => Adenosine 5-diphosphate + 3'-Phosphoadenylyl sulfate | chloroplast | 2.7.1.25 | CFC21_022791 or CFC21_033914 or CFC21_045812 or CFC21_045827 or CFC21_051255 or CFC21_058562 or CFC21_062642 | -
R01857: ATP:dGDP phosphotransferase | Adenosine 5-triphosphate + H+, proton + dGDP => Adenosine 5-diphosphate + dGTP | chloroplast | 2.7.4.6 | CFC21_009544 or CFC21_064686 or CFC21_076454 or lcl_CM022212.1_prot_KAF6992562.1_5834 or lcl_CM022224.1_prot_KAF7064036.1_1198 | -
R01057: D-Ribose 1,5-phosphomutase | alpha-D-Ribose 1-phosphate <=> 2 H+, proton + D-Ribose 5-phosphate | chloroplast | 5.4.2.2 | CFC21_056434 | -
R01130: IMP:NAD+ oxidoreductase | H2O, water + NAD+ + H+, proton + Inosine 5-Monophosphate <=> NADH + Xanthosine 5'-phosphate | chloroplast | 1.1.1.205 | - | -
R01231: xanthosine-5'-phosphate:L-glutamine amido-ligase (AMP-forming) | H2O, water + Adenosine 5-triphosphate + Glutamine + Xanthosine 5'-phosphate => Diphosphate, Pyrophosphate + Adenosine 5-monophosphate + Glutamate + 2 H+, proton + GMP | chloroplast | 6.3.5.2 | lcl_CM022223.1_prot_KAF7058228.1_1949 or lcl_CM022223.1_prot_KAF7058229.1_1948 or lcl_CM022224.1_prot_KAF7064843.1_2026 or lcl_CM022224.1_prot_KAF7064844.1_2025 or lcl_CM022224.1_prot_KAF7064845.1_2024 or lcl_CM022225.1_prot_KAF7071817.1_2156 or lcl_CM022225.1_prot_KAF7071818.1_2155 or lcl_CM022225.1_prot_KAF7071819.1_2154 | -
R00190: AMP:diphosphate phospho-D-ribosyltransferase | Diphosphate, Pyrophosphate + Adenosine 5-monophosphate <=> 5-Phosphoribosyl 1-pyrophosphate + Adenine | chloroplast | 2.4.2.7 | CFC21_070219 or CFC21_076175 | -
R01561: adenosine:phosphate alpha-D-ribosyltransferase | Orthophosphate + 2 H+, proton + Adenosine <=> Adenine + alpha-D-Ribose 1-phosphate | chloroplast | 2.4.2.1 | Potri.001G272700 or Potri.015G038800 or Potri.006G095000 or Potri.005G239900 or Potri.003G126800 or Potri.012G047600 or Potri.001G464400 or Potri.002G167800 or Potri.016G107300 or Potri.009G040200 or Potri.001G104600 or Potri.003G125400 or Potri.016G109300 or Potri.001G272800 or Potri.001G106100 or Potri.011G162500 or Potri.016G033200 or Potri.001G246900 or Potri.009G067200 or Potri.014G094900 or Potri.002G021800 or Potri.009G067100 or Potri.006G035400 | -
R01072: 5-phosphoribosylamine:diphosphate phospho-alpha-D-ribosyltransferase (glutamate-amidating) | Diphosphate, Pyrophosphate + Glutamate + 5-phospho-beta-D-ribosylaminium <=> H2O, water + Glutamine + 5-Phosphoribosyl 1-pyrophosphate | chloroplast | 2.4.2.14 | CFC21_002795 or CFC21_012441 or CFC21_048955 | -
R01127: IMP 1,2-hydrolase (decyclizing) | H2O, water + Inosine 5-Monophosphate <=> 5-Formamidoimidazole-4-carboxamide ribotide | chloroplast | 3.5.4.10 | CFC21_002970 or CFC21_012607 or CFC21_037892 or CFC21_043916 or CFC21_049748 or lcl_CM022211.1_prot_KAF6985056.1_3633 or lcl_CM022211.1_prot_KAF6985057.1_3632 or lcl_CM022211.1_prot_KAF6985058.1_3634 or lcl_CM022212.1_prot_KAF6990516.1_3722 or lcl_CM022212.1_prot_KAF6990517.1_3720 or lcl_CM022212.1_prot_KAF6990518.1_3721 or lcl_CM022213.1_prot_KAF6996247.1_3734 or lcl_CM022213.1_prot_KAF6996248.1_3733 or lcl_CM022213.1_prot_KAF6996249.1_3732 or lcl_CM022213.1_prot_KAF6996250.1_3731 or lcl_CM022217.1_prot_KAF7025734.1_5915 or lcl_CM022217.1_prot_KAF7025735.1_5916 or lcl_CM022218.1_prot_KAF7032773.1_6378 or lcl_CM022218.1_prot_KAF7032774.1_6379 or lcl_CM022219.1_prot_KAF7039801.1_5894 or lcl_CM022219.1_prot_KAF7039802.1_5895 or lcl_CM022219.1_prot_KAF7039803.1_5896 | -
R00087: ATP pyrophosphohydrolase | H2O, water + Adenosine 5-triphosphate => Diphosphate, Pyrophosphate + Adenosine 5-monophosphate + H+, proton | chloroplast | - | - | -
R00183: adenosine 5'-monophosphate phosphohydrolase | H2O, water + Adenosine 5-monophosphate => Orthophosphate + Adenosine | chloroplast | 3.1.3.5 | lcl_CM022217.1_prot_KAF7022080.1_2102 or lcl_CM022217.1_prot_KAF7022081.1_2103 or lcl_CM022218.1_prot_KAF7029095.1_2586 or lcl_CM022219.1_prot_KAF7036121.1_2111 or lcl_CM022219.1_prot_KAF7036122.1_2112 or lcl_CM022219.1_prot_KAF7036123.1_2113 or lcl_CM022219.1_prot_KAF7036124.1_2114 | -
R00185: ATP:adenosine 5'-phosphotransferase | Adenosine 5-triphosphate + Adenosine => Adenosine 5-diphosphate + Adenosine 5-monophosphate + H+, proton | chloroplast | 2.7.1.20 | lcl_CM022211.1_prot_KAF6983899.1_2445 or lcl_CM022212.1_prot_KAF6989441.1_2623 or lcl_CM022220.1_prot_KAF7044102.1_3272 or lcl_CM022220.1_prot_KAF7044103.1_3271 or lcl_CM022221.1_prot_KAF7047594.1_701 or lcl_CM022222.1_prot_KAF7052434.1_676 or lcl_CM022229.1_prot_KAF7094615.1_2237 or lcl_CM022230.1_prot_KAF7100423.1_1183 or lcl_CM022230.1_prot_KAF7100424.1_1185 or lcl_CM022231.1_prot_KAF7107737.1_2290 | -
R00181: AMP aminohydrolase | H2O, water + Adenosine 5-monophosphate + H+, proton => Ammonia + Inosine 5-Monophosphate | chloroplast | 3.5.4.17, 3.5.4.6 | Potri.006G102000 or Potri.016G119300 or Potri.010G034800 | -
IMPAL_h: IMP_L-Aspartate ligase | Guanosine triphosphate + Aspartate + Inosine 5-Monophosphate => Orthophosphate + Guanosine diphosphate + 2 H+, proton + adenylo-succinate | chloroplast | 6.3.4.4 | CFC21_050912 or CFC21_053525 or CFC21_053527 or CFC21_056333 or CFC21_060309 or CFC21_062942 | -
R01560: adenosine aminohydrolase | H2O, water + H+, proton + Adenosine => Ammonia + Inosine | chloroplast | 3.5.4.4 | Potri.011G000100 | -
R01863: inosine:phosphate alpha-D-ribosyltransferase | Orthophosphate + 2 H+, proton + Inosine => alpha-D-Ribose 1-phosphate + Hypoxanthine | chloroplast | 2.4.2.1 | Potri.001G272700 or Potri.015G038800 or Potri.006G095000 or Potri.005G239900 or Potri.003G126800 or Potri.012G047600 or Potri.001G464400 or Potri.002G167800 or Potri.016G107300 or Potri.009G040200 or Potri.001G104600 or Potri.003G125400 or Potri.016G109300 or Potri.001G272800 or Potri.001G106100 or Potri.011G162500 or Potri.016G033200 or Potri.001G246900 or Potri.009G067200 or Potri.014G094900 or Potri.002G021800 or Potri.009G067100 or Potri.006G035400 | -
R01770: inosine ribohydrolase | H2O, water + Inosine => D-Ribose + Hypoxanthine | chloroplast | 3.2.2.1, 3.2.2.2 | Potri.007G144600 or Potri.013G028500 or Potri.010G027000 or Potri.008G197400 or Potri.008G197500 | -
R00469: (S)-ureidoglycolate amidohydrolase (decarboxylating) | H2O, water + 2 H+, proton + (S)-Ureidoglycolate => CO2, carbon dioxide + 2 Ammonia + Glyoxylate | chloroplast | 3.5.1.116 | Potri.010G076100 | -
R02147: guanosine:phosphate alpha-D-ribosyltransferase | Orthophosphate + 2 H+, proton + Guanosine => alpha-D-Ribose 1-phosphate + Guanine | chloroplast | 2.4.2.1, 2.4.2.15 | Potri.001G272700 or Potri.015G038800 or Potri.006G095000 or Potri.005G239900 or Potri.003G126800 or Potri.012G047600 or Potri.001G464400 or Potri.002G167800 or Potri.016G107300 or Potri.009G040200 or Potri.001G104600 or Potri.003G125400 or Potri.016G109300 or Potri.001G272800 or Potri.001G106100 or Potri.011G162500 or Potri.016G033200 or Potri.001G246900 or Potri.009G067200 or Potri.014G094900 or Potri.002G021800 or Potri.009G067100 or Potri.006G035400 | -
R02423: allantoate amidinohydrolase (decarboxylating) | H2O, water + H+, proton + Allantoate => CO2, carbon dioxide + Ammonia + (S)-Ureidoglycine | chloroplast | 3.5.3.9 | Potri.001G160100 | -
R05554: ureidoglycine aminohydrolase; | H2O, water + H+, proton + (S)-Ureidoglycine => Ammonia + (S)-Ureidoglycolate | chloroplast | 3.5.3.26 | Potri.001G150800 or Potri.003G083600 | -
R00776: (S)-ureidoglycolate urea-lyase (glyoxylate-forming) | (S)-Ureidoglycolate => Glyoxylate + Urea | chloroplast | 4.3.2.3 | lcl_CM022220.1_prot_KAF7043837.1_2995 or lcl_CM022220.1_prot_KAF7045320.1_4527 or lcl_CM022221.1_prot_KAF7047888.1_999 or lcl_CM022224.1_prot_KAF7068948.1_6269 | -
R01228: ATP:guanosine 5'-phosphotransferase | Adenosine 5-triphosphate + H+, proton + Guanosine => Adenosine 5-diphosphate + GMP | chloroplast | 2.7.1.73 | - | -
R01227: guanosine 5'-monophosphate phosphohydrolase | H2O, water + GMP => Orthophosphate + 2 H+, proton + Guanosine | chloroplast | 3.1.3.5 | lcl_CM022217.1_prot_KAF7022080.1_2102 or lcl_CM022217.1_prot_KAF7022081.1_2103 or lcl_CM022218.1_prot_KAF7029095.1_2586 or lcl_CM022219.1_prot_KAF7036121.1_2111 or lcl_CM022219.1_prot_KAF7036122.1_2112 or lcl_CM022219.1_prot_KAF7036123.1_2113 or lcl_CM022219.1_prot_KAF7036124.1_2114 | -
R01083: N6-(1,2-dicarboxyethyl)AMP AMP-lyase (fumarate-forming) | adenylo-succinate => Adenosine 5-monophosphate + Fumarate | chloroplast | 4.3.2.2 | - | -
R00330: ATP:GDP phosphotransferase | Adenosine 5-triphosphate + Guanosine diphosphate => Adenosine 5-diphosphate + Guanosine triphosphate | chloroplast | 2.7.4.6 | CFC21_009544 or CFC21_064686 or CFC21_076454 or lcl_CM022212.1_prot_KAF6992562.1_5834 or lcl_CM022224.1_prot_KAF7064036.1_1198 | -
R01126: inosine 5'-monophosphate phosphohydrolase | H2O, water + Inosine 5-Monophosphate => Orthophosphate + Inosine | chloroplast | 3.1.3.5, 3.1.3.99 | lcl_CM022217.1_prot_KAF7022080.1_2102 or lcl_CM022217.1_prot_KAF7022081.1_2103 or lcl_CM022218.1_prot_KAF7029095.1_2586 or lcl_CM022219.1_prot_KAF7036121.1_2111 or lcl_CM022219.1_prot_KAF7036122.1_2112 or lcl_CM022219.1_prot_KAF7036123.1_2113 or lcl_CM022219.1_prot_KAF7036124.1_2114 | -
R01054: ADP-ribose ribophosphohydrolase | H2O, water + ADP-ribose => Adenosine 5-monophosphate + 4 H+, proton + D-Ribose 5-phosphate | chloroplast | 3.6.1.13, 3.6.1.21, 3.6.1.53 | CFC21_055060 or CFC21_095606 or CFC21_106955 | -
R01885: rxn01375 | H2O, water + ADP-ribose => Adenosine 5-monophosphate + 2 H+, proton + alpha-D-Ribose 1-phosphate | chloroplast | 3.6.1.21 | CFC21_055060 or CFC21_095606 or CFC21_106955 | -
R00187: P1,P3-bis(5'-adenosyl)-triphosphate adenylohydrolase | H2O, water + P1,P3-Bis(5'-adenosyl) triphosphate => Adenosine 5-diphosphate + Adenosine 5-monophosphate + 2 H+, proton | chloroplast | 3.6.1.29 | lcl_CM022223.1_prot_KAF7057645.1_1351 or lcl_CM022224.1_prot_KAF7064278.1_1442 or lcl_CM022225.1_prot_KAF7071295.1_1621 | -
R00191: adenosine 3',5'-phosphate 5'-nucleotidohydrolase | H2O, water + 3',5'-Cyclic AMP => Adenosine 5-monophosphate + 2 H+, proton | chloroplast | 3.1.4.17, 3.1.4.53 | lcl_CM022223.1_prot_KAF7059442.1_3194 or lcl_CM022224.1_prot_KAF7066107.1_3330 or lcl_CM022225.1_prot_KAF7073110.1_3488 | -
R00336: guanosine-3',5'-bis(diphosphate) 3'-diphosphohydrolase | H2O, water + Guanosine 3',5'-bis(diphosphate) => Diphosphate, Pyrophosphate + Guanosine diphosphate + H+, proton | chloroplast | 3.1.7.2 | lcl_CM022224.1_prot_KAF7065515.1_2723 | -
R01232: P1,P4-bis(5'-guanosyl)-tetraphosphate guanylylhydrolase | H2O, water + P1,P4-Bis(5'-guanosyl) tetraphosphate => Guanosine triphosphate + 4 H+, proton + GMP | chloroplast | 3.6.1.17 | lcl_CM022215.1_prot_KAF7012445.1_7361 or lcl_CM022215.1_prot_KAF7012446.1_7362 or lcl_CM022216.1_prot_KAF7020003.1_7458 or lcl_CM022228.1_prot_KAF7090049.1_2675 | -
R02719: xanthosine 5'-phosphate phosphohydrolase | H2O, water + Xanthosine 5'-phosphate => Orthophosphate + 2 H+, proton + Xanthosine | chloroplast | 3.1.3.5 | lcl_CM022217.1_prot_KAF7022080.1_2102 or lcl_CM022217.1_prot_KAF7022081.1_2103 or lcl_CM022218.1_prot_KAF7029095.1_2586 or lcl_CM022219.1_prot_KAF7036121.1_2111 or lcl_CM022219.1_prot_KAF7036122.1_2112 or lcl_CM022219.1_prot_KAF7036123.1_2113 or lcl_CM022219.1_prot_KAF7036124.1_2114 | -
R02425: (S)-allantoin amidohydrolase | H2O, water + (S)-Allantoin => Allantoate | chloroplast | 3.5.2.5 | Potri.004G041800 or Potri.011G051100 | -
R02422: allantoate amidinohydrolase | H2O, water + Allantoate => Urea + (S)-Ureidoglycolate | chloroplast | 3.5.3.4 | - | -
R01230: xanthosine-5'-phosphate:ammonia ligase (AMP-forming) | Adenosine 5-triphosphate + Ammonia + Xanthosine 5'-phosphate => Diphosphate, Pyrophosphate + Adenosine 5-monophosphate + 2 H+, proton + GMP | chloroplast | 6.3.5.2 | - | -
R01137: ATP:dADP phosphotransferase | Adenosine 5-triphosphate + dADP => Adenosine 5-diphosphate + dATP | chloroplast | 2.7.4.6 | CFC21_009544 or CFC21_064686 or CFC21_076454 or lcl_CM022212.1_prot_KAF6992562.1_5834 or lcl_CM022224.1_prot_KAF7064036.1_1198 | -
R06974: formate:N1-(5-phospho-beta-D-ribosyl)glycinamide ligase (ADP-forming) | Adenosine 5-triphosphate + Formate + 5-phosphoribosylglycineamide => Adenosine 5-diphosphate + Orthophosphate + H+, proton + 5-phosphoribosyl-formylglycinamide | chloroplast | 6.3.1.21 | lcl_CM022211.1_prot_KAF6986563.1_5178 or lcl_CM022213.1_prot_KAF6997800.1_5326 | -